A KEGG organism pathway
Organism: Gordonia sp. NB41Y (Prokaryotes > Bacteria > Actinomycetota > Gordonia)
Projected from a reference pathway through KEGG orthologs, so not all of it need apply to this organism.
Only part of this genome's gene assignments is listed here.

Reactions:
* (Z)-But-2-ene-1,2,3-tricarboxylate <=> (2S,3R)-3-Hydroxybutane-1,2,3-tricarboxylate. (2S,3R)-3-Hydroxybutane-1,2,3-tricarboxylate <=> (Z)-But-2-ene-1,2,3-tricarboxylate + H2O (R04425, EC 4.2.1.99). Catalysed by aconitate hydratase A / 2-methylisocitrate dehydratase: acnA (Q9K23_01135).
* (2S,3R)-3-Hydroxybutane-1,2,3-tricarboxylate <=> Succinate. (2S,3R)-3-Hydroxybutane-1,2,3-tricarboxylate <=> Pyruvate + Succinate (R00409, EC 4.1.3.30). Catalysed by isocitrate/methylisocitrate lyase: aceA (Q9K23_16345); methylisocitrate lyase: prpB (Q9K23_04445).
* Propanoyl-CoA <=> Propionyladenylate. Propionyladenylate + CoA <=> AMP + Propanoyl-CoA (R00926, EC 6.2.1.17). Catalysed by propionyl-CoA synthetase: Q9K23_20495.
* Propionyladenylate <=> Propanoate. ATP + Propanoate <=> Diphosphate + Propionyladenylate (R01354, EC 6.2.1.17). Catalysed by propionyl-CoA synthetase: Q9K23_20495.
* Propanoyl phosphate <=> Propanoyl-CoA. Propanoyl-CoA + Orthophosphate <=> Propanoyl phosphate + CoA (R00921, EC 2.3.1.8). Catalysed by phosphate acetyltransferase: pta (Q9K23_15315).
* Enzyme N6-(dihydrolipoyl)lysine => Enzyme N6-(lipoyl)lysine. Enzyme N6-(dihydrolipoyl)lysine + NAD+ <=> Enzyme N6-(lipoyl)lysine + NADH + H+ (R07618, EC 1.8.1.4). Catalysed by dihydrolipoyl dehydrogenase: lpdA (Q9K23_09330).
* beta-Alanine <=> 3-Oxopropanoate. beta-Alanine + 2-Oxoglutarate <=> 3-Oxopropanoate + L-Glutamate (R00908, EC 2.6.1.19). Catalysed by 4-aminobutyrate aminotransferase / (S)-3-amino-2-methylpropionate transaminase / 5-aminovalerate transaminase: gabT (Q9K23_08305).
* Succinate <=> Succinyl-CoA. ATP + Succinate + CoA <=> ADP + Orthophosphate + Succinyl-CoA (R00405, EC 6.2.1.5). Catalysed by succinyl-CoA synthetase alpha subunit: sucD (Q9K23_06695); succinyl-CoA synthetase beta subunit: sucC (Q9K23_06700).

This pathway is Propanoate metabolism - Gordonia sp. NB41Y.
KEGG pathway gon00640
Class: Metabolism > Carbohydrate metabolism

Modules complete in this genome:
* Methylcitrate cycle (M00982)
